Pyrimidine catabolism in Citrobacter sp L17
Subsystem of AGORA2 Citrobacter sp L17, a genome-scale metabolic model of Citrobacter sp L17, version 2.01. It holds 12 reactions and 8 genes.

- cytosine + H2O + H+ => Ammonium + uracil in the cytosol. Cytosine Deaminase (EC 3.5.4.1), encoded by B397_RS03445. Rhea 20608; KEGG R00974; MetaNetX MNXR96927.
- phosphate + Uridine <=> alpha-D-Ribose 1-phosphate + uracil in the cytosol. Pyrimidine-Nucleoside Phosphorylase (Uracil) (EC 2.4.2.2, 2.4.2.3), encoded by B397_RS13025. Rhea 24391; KEGG R01876; MetaNetX MNXR103377.
- dUTP + H2O => dUMP + H+ + Diphosphate in the cytosol. DUTP Diphosphatase (EC 3.6.1.-, 3.6.1.23, 3.6.1.9), encoded by B397_RS05925. Rhea 10251; KEGG R02100; MetaNetX MNXR97822.
- dUMP + H2O => Deoxyuridine + phosphate in the cytosol. 5-Nucleotidase (dUMP) (EC 3.1.3.5, 3.1.3.89), encoded by (B397_RS11910 or B397_RS12465) or B397_RS15650. Rhea 29358; KEGG R02102; MetaNetX MNXR102028.
- 5-Methylcytosine + H2O + H+ => Ammonium + Thymine in the cytosol. 5-Methylcytosine aminohydrolase (EC 3.5.4.1), encoded by B397_RS03445. MetaNetX MNXR83288.
- phosphate + Thymidine <=> 2-Deoxy-D-ribose 1-phosphate + Thymine in the cytosol. Thymidine Phosphorylase (EC 2.4.2.2, 2.4.2.4), encoded by B397_RS18960. KEGG R01570; MetaNetX MNXR104887.
- H2O + UMP => phosphate + Uridine in the cytosol. 5-Nucleotidase (UMP) (EC 3.1.3.5), encoded by B397_RS12465 or B397_RS11910. Rhea 29362; KEGG R00963; MetaNetX MNXR102032.
- dCMP + H2O => Deoxycytidine + phosphate in the cytosol. 5-Nucleotidase (dCMP) (EC 3.1.3.5, 3.1.3.89), encoded by B397_RS12465 or B397_RS11910. Rhea 29366; KEGG R01664; MetaNetX MNXR102033.
- Deoxycytidine + H2O + H+ => Deoxyuridine + Ammonium in the cytosol. Deoxycytidine Deaminase (EC 3.5.4.5), encoded by B397_RS10585. Rhea 13436; KEGG R02485; MetaNetX MNXR97207.
- CMP + H2O => Cytidine + phosphate in the cytosol. 5-Nucleotidase (CMP) (EC 3.1.3.5, 3.1.3.91), encoded by B397_RS11910 or B397_RS12465. Rhea 29370; KEGG R00511; MetaNetX MNXR102034.
- Cytidine + H2O + H+ => Ammonium + Uridine in the cytosol. Cytidine Deaminase (EC 3.5.4.5), encoded by B397_RS10585. Rhea 16072; KEGG R01878; MetaNetX MNXR97039.
- dTMP + H2O => phosphate + Thymidine in the cytosol. 5-Nucleotidase (dTMP) (EC 3.1.3.35, 3.1.3.5, 3.1.3.89), encoded by B397_RS12465 or B397_RS11910. Rhea 11083; KEGG R01569; MetaNetX MNXR102035.

Genes: B397_RS03445, B397_RS10585, B397_RS05925, B397_RS11910, B397_RS12465, B397_RS15650, B397_RS13025, B397_RS18960